Metabolic pathways - Hymenobacter psoromatis (part 4 of 7)
KEGG pathway hyp01100
Organism: Hymenobacter psoromatis (Prokaryotes > Bacteria > Bacteroidota > Hymenobacter)
The steps and any description are KEGG's general ones. This genome's genes are matched to them by orthology.

## PreQ1 biosynthesis, GTP => 7-Aminomethyl-7-deazaguanine (module M00988, partly present)
7) 7-Carboxy-7-carbaguanine <=> 7-Cyano-7-carbaguanine. Reaction R09978. No gene is listed for this step.
8) 7-Cyano-7-carbaguanine <=> 7-Aminomethyl-7-carbaguanine. Reaction R07605. No gene is listed for this step.

## Shikimate pathway, phosphoenolpyruvate + erythrose-4P => chorismate (module M00022, partly present)
1) Phosphoenolpyruvate + D-Erythrose 4-phosphate <=> 2-Dehydro-3-deoxy-D-arabino-heptonate 7-phosphate. Reaction R01826. No gene is listed for this step.
2) 2-Dehydro-3-deoxy-D-arabino-heptonate 7-phosphate <=> 3-Dehydroquinate. 2-Dehydro-3-deoxy-D-arabino-heptonate 7-phosphate <=> 3-Dehydroquinate + Orthophosphate (R03083, EC 4.2.3.4). Catalysed by 3-dehydroquinate synthase: A0257_06565.
3) 3-Dehydroquinate <=> 3-Dehydroshikimate. 3-Dehydroquinate <=> 3-Dehydroshikimate + H2O (R03084, EC 4.2.1.10). Catalysed by 3-dehydroquinate dehydratase II: A0257_01380.
4) 3-Dehydroshikimate <=> Shikimate. Reaction R02413. No gene is listed for this step.
5) Shikimate <=> Shikimate 3-phosphate. ATP + Shikimate <=> ADP + Shikimate 3-phosphate (R02412, EC 2.7.1.71). Catalysed by shikimate kinase: A0257_13950.
6) Shikimate 3-phosphate <=> 5-O-(1-Carboxyvinyl)-3-phosphoshikimate. Phosphoenolpyruvate + Shikimate 3-phosphate <=> Orthophosphate + 5-O-(1-Carboxyvinyl)-3-phosphoshikimate (R03460, EC 2.5.1.19). Catalysed by 3-phosphoshikimate 1-carboxyvinyltransferase: A0257_06560.
7) 5-O-(1-Carboxyvinyl)-3-phosphoshikimate <=> Chorismate. 5-O-(1-Carboxyvinyl)-3-phosphoshikimate <=> Chorismate + Orthophosphate (R01714, EC 4.2.3.5). Catalysed by chorismate synthase: A0257_16730.

## Pyrimidine deoxyribonucleotide biosynthesis, UDP => dTTP (module M00938, partly present)
1) UDP <=> dUDP. Reaction R02018 (A0257_10605, A0257_10615), as in step 7 of module M00053.
2) dUDP <=> dUTP. Reaction R02331 (A0257_18810), as in step 8 of module M00053.
3) dUTP <=> dUMP. dUTP + H2O <=> dUMP + Diphosphate (R02100, EC 3.6.1.23). Catalysed by dUTP diphosphatase: A0257_18525.
4) dUMP <=> dTMP. dUMP + 5,10-Methylenetetrahydrofolate <=> Dihydrofolate + dTMP (R02101, EC 2.1.1.45). Catalysed by thymidylate synthase: A0257_03395.
5) dTMP <=> dTDP. Reaction R02094. No gene is listed for this step.
6) dTDP <=> dTTP. ATP + dTDP <=> ADP + dTTP (R02093, EC 2.7.4.6). Catalysed by nucleoside-diphosphate kinase: A0257_18810.

## Adenine ribonucleotide degradation, AMP => Urate (module M00958, partly present)
1) AMP <=> IMP. Reaction R00181. No gene is listed for this step.
2) IMP <=> Inosine. IMP + H2O <=> Inosine + Orthophosphate (R01126, EC 3.1.3.5). Catalysed by 5'-nucleotidase: A0257_03765.
3) From the substrate of step 1: AMP <=> Adenosine. AMP + H2O <=> Adenosine + Orthophosphate (R00183, EC 3.1.3.5). Catalysed by 5'-nucleotidase: A0257_03765.
4) Adenosine <=> Inosine. Reaction R01560. No gene is listed for this step.
5) Inosine <=> Hypoxanthine. Inosine + Orthophosphate <=> Hypoxanthine + alpha-D-Ribose 1-phosphate (R01863, EC 2.4.2.1). Catalysed by purine-nucleoside phosphorylase: A0257_00390.
6) Hypoxanthine <=> Xanthine. Hypoxanthine + NAD+ + H2O <=> Xanthine + NADH + H+ (R01768, EC 1.17.1.4). Catalysed by xanthine dehydrogenase YagR molybdenum-binding subunit: A0257_15180, A0257_19640, A0257_20805; xanthine dehydrogenase YagS FAD-binding subunit: A0257_15200, A0257_19635, A0257_20810; xanthine dehydrogenase small subunit: A0257_17615; xanthine dehydrogenase large subunit: A0257_17620; xanthine dehydrogenase YagT iron-sulfur-binding subunit: A0257_15205, A0257_19630.
7) Xanthine <=> Urate. Reaction R02103 (A0257_15180, A0257_19640, A0257_20805, A0257_15200, A0257_19635, A0257_20810, A0257_17615, A0257_17620, A0257_15205, A0257_19630), as in step 4 of module M00959.

## De novo pyrimidine biosynthesis, glutamine (+ PRPP) => UMP (module M00051, partly present)
1) L-Glutamine <=> Carbamoyl phosphate. 2 ATP + L-Glutamine + HCO3- + H2O <=> 2 ADP + Orthophosphate + L-Glutamate + Carbamoyl phosphate (R00575, EC 6.3.5.5). Catalysed by carbamoyl-phosphate synthase large subunit: A0257_07420; carbamoyl-phosphate synthase small subunit: A0257_07415.
2) Carbamoyl phosphate <=> N-Carbamoyl-L-aspartate. Reaction R01397. No gene is listed for this step.
3) N-Carbamoyl-L-aspartate <=> (S)-Dihydroorotate. Reaction R01993. No gene is listed for this step.
4) (S)-Dihydroorotate <=> Orotate. (S)-Dihydroorotate + Quinone <=> Orotate + Hydroquinone (R01868, EC 1.3.5.2). Catalysed by dihydroorotate dehydrogenase: A0257_08780.
5) Orotate + 5-Phospho-alpha-D-ribose 1-diphosphate <=> Orotidine 5'-phosphate. Orotidine 5'-phosphate + Diphosphate <=> Orotate + 5-Phospho-alpha-D-ribose 1-diphosphate (R01870, EC 2.4.2.10). Catalysed by orotate phosphoribosyltransferase: A0257_13320.
6) Orotidine 5'-phosphate <=> UMP. Orotidine 5'-phosphate <=> UMP + CO2 (R00965, EC 4.1.1.23). Catalysed by orotidine-5'-phosphate decarboxylase: A0257_13325.

## Pyrimidine ribonucleotide biosynthesis, UMP => UDP/UTP,CDP/CTP (module M00052, partly present)
1) UMP <=> UDP. Reaction R00158. No gene is listed for this step.
2) UDP <=> UTP. ATP + UDP <=> ADP + UTP (R00156, EC 2.7.4.6). Catalysed by nucleoside-diphosphate kinase: A0257_18810.
3) UTP <=> CTP. ATP + UTP + Ammonia <=> ADP + Orthophosphate + CTP (R00571, EC 6.3.4.2). Catalysed by CTP synthase: A0257_10285. Alternatively: ATP + UTP + L-Glutamine + H2O <=> ADP + Orthophosphate + CTP + L-Glutamate (R00573, EC 6.3.4.2). Catalysed by CTP synthase: A0257_10285.
4) CTP <=> CDP. ATP + CDP <=> ADP + CTP (R00570, EC 2.7.4.6). Catalysed by nucleoside-diphosphate kinase: A0257_18810.

## Glucuronate degradation, glucuronate => pyruvate + glyceraldehyde-3P (module M00061, partly present)
1) D-Glucuronate <=> D-Fructuronate (R01482, EC 5.3.1.12). Catalysed by glucuronate isomerase: A0257_06970.
2) D-Fructuronate <=> D-Mannonate. Reaction R02454. No gene is listed for this step.
3) D-Mannonate <=> 2-Dehydro-3-deoxy-D-gluconate. D-Mannonate <=> 2-Dehydro-3-deoxy-D-gluconate + H2O (R05606, EC 4.2.1.8). Catalysed by mannonate dehydratase: A0257_10865.
4) 2-Dehydro-3-deoxy-D-gluconate <=> 2-Dehydro-3-deoxy-6-phospho-D-gluconate. Reaction R01541 (A0257_06975), as in step 4 of module M00631.
5) 2-Dehydro-3-deoxy-6-phospho-D-gluconate <=> Pyruvate + D-Glyceraldehyde 3-phosphate. Reaction R05605 (A0257_06980), as in step 5 of module M00631.

## Tyrosine degradation, tyrosine => homogentisate (module M00044, partly present)
1) L-Tyrosine <=> 3-(4-Hydroxyphenyl)pyruvate. L-Tyrosine + 2-Oxoglutarate <=> 3-(4-Hydroxyphenyl)pyruvate + L-Glutamate (R00734, EC 2.6.1.1, 2.6.1.9). Catalysed by aspartate aminotransferase: A0257_00490, A0257_03985, A0257_07085; histidinol-phosphate aminotransferase: A0257_03625.
2) 3-(4-Hydroxyphenyl)pyruvate <=> Homogentisate. 3-(4-Hydroxyphenyl)pyruvate + Oxygen <=> Homogentisate + CO2 (R02521, EC 1.13.11.27). Catalysed by 4-hydroxyphenylpyruvate dioxygenase: A0257_10790.
3) Homogentisate <=> 4-Maleylacetoacetate. Homogentisate + Oxygen <=> 4-Maleylacetoacetate (R02519, EC 1.13.11.5). Catalysed by homogentisate 1,2-dioxygenase: A0257_10795.
4) 4-Maleylacetoacetate <=> 4-Fumarylacetoacetate. Reaction R03181. No gene is listed for this step.
5) 4-Fumarylacetoacetate <=> Acetoacetate + Fumarate. Acetoacetate + Fumarate <=> 4-Fumarylacetoacetate + H2O (R01364, EC 3.7.1.2). Catalysed by fumarylacetoacetase: A0257_03840.

## Pantothenate biosynthesis, valine/L-aspartate => pantothenate (module M00119, partly present)
1) L-Valine <=> 3-Methyl-2-oxobutanoic acid. Reaction R01214 (A0257_09885), as in step 5 of module M00019.
2) 3-Methyl-2-oxobutanoic acid <=> 2-Dehydropantoate. 5,10-Methylenetetrahydrofolate + 3-Methyl-2-oxobutanoic acid + H2O <=> Tetrahydrofolate + 2-Dehydropantoate (R01226, EC 2.1.2.11). Catalysed by 3-methyl-2-oxobutanoate hydroxymethyltransferase: A0257_03905.
3) 2-Dehydropantoate <=> (R)-Pantoate. (R)-Pantoate + NADP+ <=> 2-Dehydropantoate + NADPH + H+ (R02472, EC 1.1.1.169). Catalysed by 2-dehydropantoate 2-reductase: A0257_21400.
4) New starting compound: L-Aspartate <=> beta-Alanine. Reaction R00489. No gene is listed for this step.
5) (R)-Pantoate + beta-Alanine <=> Pantothenate. ATP + (R)-Pantoate + beta-Alanine <=> AMP + Diphosphate + Pantothenate (R02473, EC 6.3.2.1). Catalysed by pantoate--beta-alanine ligase: A0257_14340.

## Purine degradation, xanthine => urea (module M00546, partly present)
1) Xanthine <=> Urate. Reaction R02103 (A0257_15180, A0257_19640, A0257_20805, A0257_15200, A0257_19635, A0257_20810, A0257_17615, A0257_17620, A0257_15205, A0257_19630), as in step 4 of module M00959.
2) Urate <=> 5-Hydroxyisourate. Urate + Oxygen + H2O <=> 5-Hydroxyisourate + Hydrogen peroxide (R02106, EC 1.7.3.3). Catalysed by urate oxidase: A0257_17680.
3) 5-Hydroxyisourate <=> 5-Hydroxy-2-oxo-4-ureido-2,5-dihydro-1H-imidazole-5-carboxylate. 5-Hydroxyisourate + H2O <=> 5-Hydroxy-2-oxo-4-ureido-2,5-dihydro-1H-imidazole-5-carboxylate (R06601, EC 3.5.2.17). Catalysed by 5-hydroxyisourate hydrolase: A0257_02505, A0257_17650.
4) 5-Hydroxy-2-oxo-4-ureido-2,5-dihydro-1H-imidazole-5-carboxylate <=> (S)-Allantoin. Reaction R06604. No gene is listed for this step.
5) (S)-Allantoin <=> Allantoate. (S)-Allantoin + H2O <=> Allantoate (R02425, EC 3.5.2.5). Catalysed by allantoinase: A0257_17670.
6) Allantoate <=> Urea. Reaction R02422. No gene is listed for this step.

## Molybdenum cofactor biosynthesis, GTP => molybdenum cofactor (module M00880, partly present)
1) GTP <=> (8S)-3',8-Cyclo-7,8-dihydroguanosine 5'-triphosphate. GTP + S-Adenosyl-L-methionine + Reduced acceptor <=> (8S)-3',8-Cyclo-7,8-dihydroguanosine 5'-triphosphate + 5'-Deoxyadenosine + L-Methionine + Acceptor (R09394, EC 4.1.99.22). Catalysed by GTP 3',8-cyclase: A0257_15640.
2) (8S)-3',8-Cyclo-7,8-dihydroguanosine 5'-triphosphate <=> Precursor Z. (8S)-3',8-Cyclo-7,8-dihydroguanosine 5'-triphosphate + H2O <=> Precursor Z + Diphosphate (R11372, EC 4.6.1.17). Catalysed by cyclic pyranopterin monophosphate synthase: A0257_15655.
3) Precursor Z <=> Molybdopterin. Precursor Z + 2 Thiocarboxy-[sulfur-carrier protein] <=> Molybdopterin + 2 Sulfur-carrier protein (R09395, EC 2.8.1.12). Catalysed by molybdopterin synthase catalytic subunit: A0257_15650.
4) Molybdopterin <=> Adenylated molybdopterin. Reaction R09726. No gene is listed for this step.
5) Adenylated molybdopterin <=> Molybdoenzyme molybdenum cofactor. Adenylated molybdopterin + Molybdate <=> Molybdoenzyme molybdenum cofactor + AMP + H2O (R09735, EC 2.10.1.1). Catalysed by molybdopterin molybdotransferase: A0257_08605.

## UDP-MurNAc biosynthesis, Fru-6P => UDP-MurNAc (module M00995, partly present)
1) D-Fructose 6-phosphate <=> D-Glucosamine 6-phosphate. L-Glutamine + D-Fructose 6-phosphate <=> L-Glutamate + D-Glucosamine 6-phosphate (R00768, EC 2.6.1.16). Catalysed by glutamine---fructose-6-phosphate transaminase (isomerizing): A0257_14350.
2) D-Glucosamine 6-phosphate <=> alpha-D-Glucosamine 1-phosphate. Reaction R02060. No gene is listed for this step.
3) alpha-D-Glucosamine 1-phosphate <=> N-Acetyl-alpha-D-glucosamine 1-phosphate. Reaction R05332. No gene is listed for this step.
4) N-Acetyl-alpha-D-glucosamine 1-phosphate <=> UDP-N-acetyl-alpha-D-glucosamine. Reaction R00416. No gene is listed for this step.
5) UDP-N-acetyl-alpha-D-glucosamine <=> UDP-N-acetyl-3-(1-carboxyvinyl)-D-glucosamine. Phosphoenolpyruvate + UDP-N-acetyl-alpha-D-glucosamine <=> UDP-N-acetyl-3-(1-carboxyvinyl)-D-glucosamine + Orthophosphate (R00660, EC 2.5.1.7). Catalysed by UDP-N-acetylglucosamine 1-carboxyvinyltransferase: A0257_04300.
6) UDP-N-acetyl-3-(1-carboxyvinyl)-D-glucosamine <=> UDP-N-acetylmuramate. UDP-N-acetylmuramate + NAD+ <=> UDP-N-acetyl-3-(1-carboxyvinyl)-D-glucosamine + NADH + H+ (R03191, EC 1.3.1.98). Catalysed by UDP-N-acetylmuramate dehydrogenase: A0257_06105. Alternatively: UDP-N-acetylmuramate + NADP+ <=> UDP-N-acetyl-3-(1-carboxyvinyl)-D-glucosamine + NADPH + H+ (R03192, EC 1.3.1.98). Catalysed by UDP-N-acetylmuramate dehydrogenase: A0257_06105.

## UDP-ManNAc3NAcA biosynthesis, UDP-GlcNAc => UDP-ManNAc3NAcA (module M01035, partly present)
1) UDP-N-acetyl-alpha-D-glucosamine <=> UDP-N-acetyl-2-amino-2-deoxy-D-glucuronate. Reaction R00421 (A0257_14765), as in step 1 of module M01036.
2) UDP-N-acetyl-2-amino-2-deoxy-D-glucuronate <=> UDP-2-acetamido-2-deoxy-alpha-D-ribo-hex-3-uluronate. UDP-N-acetyl-2-amino-2-deoxy-D-glucuronate + NAD+ <=> UDP-2-acetamido-2-deoxy-alpha-D-ribo-hex-3-uluronate + NADH + H+ (R10140, EC 1.1.1.335). Catalysed by UDP-N-acetyl-2-amino-2-deoxyglucuronate dehydrogenase: A0257_01145.
3) UDP-2-acetamido-2-deoxy-alpha-D-ribo-hex-3-uluronate <=> UDP-2-acetamido-3-amino-2,3-dideoxy-alpha-D-glucuronate. UDP-2-acetamido-2-deoxy-alpha-D-ribo-hex-3-uluronate + L-Glutamate <=> UDP-2-acetamido-3-amino-2,3-dideoxy-alpha-D-glucuronate + 2-Oxoglutarate (R10141, EC 2.6.1.98). Catalysed by UDP-2-acetamido-2-deoxy-ribo-hexuluronate aminotransferase: A0257_01130.
4) UDP-2-acetamido-3-amino-2,3-dideoxy-alpha-D-glucuronate <=> UDP-2,3-diacetamido-2,3-dideoxy-alpha-D-glucuronate. Acetyl-CoA + UDP-2-acetamido-3-amino-2,3-dideoxy-alpha-D-glucuronate <=> CoA + UDP-2,3-diacetamido-2,3-dideoxy-alpha-D-glucuronate (R10100, EC 2.3.1.201). Catalysed by UDP-2-acetamido-3-amino-2,3-dideoxy-glucuronate N-acetyltransferase: A0257_14760.
5) UDP-2,3-diacetamido-2,3-dideoxy-alpha-D-glucuronate <=> UDP-2,3-diacetamido-2,3-dideoxy-alpha-D-mannuronate. Reaction R09600. No gene is listed for this step.

## Tyrosine biosynthesis, chorismate => HPP => tyrosine (module M00025, partly present)
1) Chorismate <=> Prephenate (R01715, EC 5.4.99.5). Catalysed by chorismate mutase: A0257_06580, A0257_09100.
2) Prephenate <=> 3-(4-Hydroxyphenyl)pyruvate. Prephenate + NAD+ <=> 3-(4-Hydroxyphenyl)pyruvate + CO2 + NADH + H+ (R01728, EC 1.3.1.12). Catalysed by prephenate dehydrogenase: A0257_09105.
3) 3-(4-Hydroxyphenyl)pyruvate <=> L-Tyrosine. Reaction R00734 (A0257_00490, A0257_03985, A0257_07085, A0257_03625), as in step 1 of module M00044.

## Coenzyme M biosynthesis (module M00358, partly present)
1) Phosphoenolpyruvate <=> (2R)-O-Phospho-3-sulfolactate. (2R)-O-Phospho-3-sulfolactate <=> Sulfite + Phosphoenolpyruvate (R07476, EC 4.4.1.19). Catalysed by phosphosulfolactate synthase: A0257_15910.
2) (2R)-O-Phospho-3-sulfolactate <=> (2R)-3-Sulfolactate. (2R)-O-Phospho-3-sulfolactate + H2O <=> (2R)-3-Sulfolactate + Orthophosphate (R05789, EC 3.1.3.71). Catalysed by 2-phosphosulfolactate phosphatase: A0257_09645.
3) (2R)-3-Sulfolactate <=> 3-Sulfopyruvate. (2R)-3-Sulfolactate + NAD+ <=> 3-Sulfopyruvate + NADH + H+ (R07136, EC 1.1.1.337, 1.1.1.37). Catalysed by malate dehydrogenase: A0257_02130; L-2-hydroxycarboxylate dehydrogenase (NAD+): A0257_10070.
4) 3-Sulfopyruvate <=> Sulfoacetaldehyde. Reaction R05774. No gene is listed for this step.
5) Sulfoacetaldehyde <=> Coenzyme M. Reaction R09153. No gene is listed for this step.

## C10-C20 isoprenoid biosynthesis, bacteria (module M00364, partly present)
1) Dimethylallyl diphosphate + Isopentenyl diphosphate <=> Geranyl diphosphate. Dimethylallyl diphosphate + Isopentenyl diphosphate <=> Diphosphate + Geranyl diphosphate (R01658, EC 2.5.1.1). Catalysed by geranylgeranyl diphosphate synthase, type II: A0257_14160.
2) Geranyl diphosphate + Isopentenyl diphosphate <=> trans,trans-Farnesyl diphosphate. Geranyl diphosphate + Isopentenyl diphosphate <=> Diphosphate + trans,trans-Farnesyl diphosphate (R02003, EC 2.5.1.10). Catalysed by geranylgeranyl diphosphate synthase, type II: A0257_14160.
3) trans,trans-Farnesyl diphosphate + Isopentenyl diphosphate <=> Geranylgeranyl diphosphate. trans,trans-Farnesyl diphosphate + Isopentenyl diphosphate <=> Diphosphate + Geranylgeranyl diphosphate (R02061, EC 2.5.1.29). Catalysed by geranylgeranyl diphosphate synthase, type II: A0257_14160.

## C1-unit interconversion, prokaryotes (module M00140, partly present)
1) Tetrahydrofolate <=> 5,10-Methylenetetrahydrofolate. 5,10-Methylenetetrahydrofolate + Glycine + H2O <=> Tetrahydrofolate + L-Serine (R00945, EC 2.1.2.1). Catalysed by glycine hydroxymethyltransferase: glyA (A0257_15325).
2) 5,10-Methylenetetrahydrofolate <=> 5,10-Methenyltetrahydrofolate. 5,10-Methylenetetrahydrofolate + NADP+ <=> 5,10-Methenyltetrahydrofolate + NADPH (R01220, EC 1.5.1.5). Catalysed by methylenetetrahydrofolate dehydrogenase (NADP+) / methenyltetrahydrofolate cyclohydrolase: A0257_01210.
3) 5,10-Methenyltetrahydrofolate <=> 10-Formyltetrahydrofolate. 5,10-Methenyltetrahydrofolate + H2O <=> 10-Formyltetrahydrofolate + H+ (R01655, EC 3.5.4.9). Catalysed by methylenetetrahydrofolate dehydrogenase (NADP+) / methenyltetrahydrofolate cyclohydrolase: A0257_01210.
4) 10-Formyltetrahydrofolate <=> Tetrahydrofolate. Reaction R00943. No gene is listed for this step.

## Propanoyl-CoA metabolism, propanoyl-CoA => succinyl-CoA (module M00741, partly present)
1) Propanoyl-CoA <=> (S)-Methylmalonyl-CoA. ATP + Propanoyl-CoA + HCO3- <=> ADP + Orthophosphate + (S)-Methylmalonyl-CoA (R01859, EC 6.4.1.3). Catalysed by propionyl-CoA carboxylase beta subunit: A0257_02240.
2) (S)-Methylmalonyl-CoA <=> (R)-Methylmalonyl-CoA. (R)-Methylmalonyl-CoA <=> (S)-Methylmalonyl-CoA (R02765, EC 5.1.99.1). Catalysed by methylmalonyl-CoA/ethylmalonyl-CoA epimerase: A0257_06200.
3) (R)-Methylmalonyl-CoA <=> Succinyl-CoA (R00833, EC 5.4.99.2). Catalysed by methylmalonyl-CoA mutase: A0257_03785, A0257_03790.

## Isoleucine biosynthesis, pyruvate => 2-oxobutanoate (module M00535, partly present)
1) Pyruvate <=> (R)-2-Methylmalate. Reaction R07399. No gene is listed for this step.
2) (R)-2-Methylmalate <=> 2-Methylmaleate. (R)-2-Methylmalate <=> 2-Methylmaleate + H2O (R03896, EC 4.2.1.35). Catalysed by 3-isopropylmalate/(R)-2-methylmalate dehydratase large subunit: A0257_10240; 3-isopropylmalate/(R)-2-methylmalate dehydratase small subunit: A0257_10245.
3) 2-Methylmaleate <=> D-erythro-3-Methylmalate. 2-Methylmaleate + H2O <=> D-erythro-3-Methylmalate (R03898, EC 4.2.1.35). Catalysed by 3-isopropylmalate/(R)-2-methylmalate dehydratase large subunit: A0257_10240; 3-isopropylmalate/(R)-2-methylmalate dehydratase small subunit: A0257_10245.
4) D-erythro-3-Methylmalate <=> 2-Oxobutanoate. 2-Oxobutanoate + CO2 + NADH + H+ <=> D-erythro-3-Methylmalate + NAD+ (R00994, EC 1.1.1.85). Catalysed by 3-isopropylmalate dehydrogenase: A0257_10250.

## Glycogen biosynthesis, glucose-1P => glycogen/starch (module M00854, partly present)
1) D-Glucose 1-phosphate <=> UDP-glucose. Reaction R00289. No gene is listed for this step.
2) UDP-glucose <=> Amylose. UDP-glucose + Amylose <=> UDP + Amylose (R00292, EC 2.4.1.11). Catalysed by glycogen synthase: A0257_07515.
3) From the substrate of step 1: D-Glucose 1-phosphate <=> ADP-glucose. Reaction R00948. No gene is listed for this step.
4) ADP-glucose <=> Amylose. ADP-glucose + Amylose <=> ADP + Amylose (R02421, EC 2.4.1.21). Catalysed by starch synthase: A0257_14345.
5) Amylose <=> Starch (R02110, EC 2.4.1.18). Catalysed by 1,4-alpha-glucan branching enzyme: A0257_07505, A0257_18355.

## Serine biosynthesis, glycerate-3P => serine (module M00020, partly present)
1) 3-Phospho-D-glycerate <=> 3-Phosphonooxypyruvate. 3-Phospho-D-glycerate + NAD+ <=> 3-Phosphonooxypyruvate + NADH + H+ (R01513, EC 1.1.1.95). Catalysed by D-3-phosphoglycerate dehydrogenase / 2-oxoglutarate reductase: A0257_05460, A0257_10200.
2) 3-Phosphonooxypyruvate <=> O-Phospho-L-serine. O-Phospho-L-serine + 2-Oxoglutarate <=> 3-Phosphonooxypyruvate + L-Glutamate (R04173, EC 2.6.1.52). Catalysed by phosphoserine aminotransferase: A0257_01370.
3) O-Phospho-L-serine <=> L-Serine. Reaction R00582. No gene is listed for this step.

## Polyamine biosynthesis, arginine => agmatine => putrescine => spermidine (module M00133, partly present)
1) L-Arginine <=> Agmatine. L-Arginine <=> Agmatine + CO2 (R00566, EC 4.1.1.19). Catalysed by arginine decarboxylase: A0257_19970.
2) Agmatine <=> Putrescine. Agmatine + H2O <=> Putrescine + Urea (R01157, EC 3.5.3.11). Catalysed by agmatinase: A0257_02680.
3) New starting compound: S-Adenosyl-L-methionine <=> S-Adenosylmethioninamine. Reaction R00178. No gene is listed for this step.
4) S-Adenosylmethioninamine + Putrescine <=> Spermidine. Reaction R01920. No gene is listed for this step.

## GDP-DDmanHep biosynthesis, sedoheptulose-7P => GDP-DDmanHep (module M01028, partly present)
1) Sedoheptulose 7-phosphate <=> D-glycero-alpha-D-manno-Heptose 7-phosphate (R09769, EC 5.3.1.28). Catalysed by D-sedoheptulose 7-phosphate isomerase: gmhA.
2) D-glycero-alpha-D-manno-Heptose 7-phosphate <=> D-glycero-alpha-D-manno-Heptose 1,7-bisphosphate. Reaction R09770. No gene is listed for this step.
3) D-glycero-alpha-D-manno-Heptose 1,7-bisphosphate <=> D-glycero-alpha-D-manno-Heptose 1-phosphate. D-glycero-alpha-D-manno-Heptose 1,7-bisphosphate + H2O <=> D-glycero-alpha-D-manno-Heptose 1-phosphate + Orthophosphate (R09771, EC 3.1.3.83). Catalysed by D-glycero-D-manno-heptose 1,7-bisphosphate phosphatase: A0257_00775.
4) D-glycero-alpha-D-manno-Heptose 1-phosphate <=> GDP-D-glycero-alpha-D-manno-heptose. Reaction R09772. No gene is listed for this step.

## CDP-Abe biosynthesis, Glc-1P => CDP-Abe (module M01030, partly present)
1) D-Glucose 1-phosphate <=> CDP-glucose. CTP + D-Glucose 1-phosphate <=> Diphosphate + CDP-glucose (R00956, EC 2.7.7.33). Catalysed by glucose-1-phosphate cytidylyltransferase: A0257_08245.
2) CDP-glucose <=> CDP-4-dehydro-6-deoxy-D-glucose. CDP-glucose <=> CDP-4-dehydro-6-deoxy-D-glucose + H2O (R02426, EC 4.2.1.45). Catalysed by CDP-glucose 4,6-dehydratase: A0257_08240.
3) CDP-4-dehydro-6-deoxy-D-glucose <=> CDP-4-dehydro-3,6-dideoxy-D-glucose. Reaction R03391 or R03392. No gene is listed for this step.
4) CDP-4-dehydro-3,6-dideoxy-D-glucose <=> CDP-abequose. Reaction R08711. No gene is listed for this step.

## Lutein biosynthesis, plants, lycopene => lutein (module M01040, partly present)
1) Lycopene <=> delta-Carotene. Reaction R06963. No gene is listed for this step.
2) delta-Carotene <=> alpha-Carotene (R06962, EC 5.5.1.19). Catalysed by lycopene beta-cyclase: A0257_13450.
3) alpha-Carotene <=> Zeinoxanthin. alpha-Carotene + 2 Reduced ferredoxin + H+ + Oxygen <=> Zeinoxanthin + 2 Oxidized ferredoxin + H2O (R07530, EC 1.14.15.24). Catalysed by beta-carotene 3-hydroxylase: A0257_09460.
4) Zeinoxanthin <=> Lutein. Reaction R07531. No gene is listed for this step.

## Further reactions
- (S)-3-Hydroxyhexadecanoyl-CoA <=> 3-Oxopalmitoyl-CoA. (S)-3-Hydroxyhexadecanoyl-CoA + NAD+ <=> 3-Oxopalmitoyl-CoA + NADH + H+ (R04737, EC 1.1.1.35). Catalysed by 3-hydroxyacyl-CoA dehydrogenase: A0257_19070.
- 3-Oxopalmitoyl-CoA <=> Tetradecanoyl-CoA + Acetyl-CoA. Tetradecanoyl-CoA + Acetyl-CoA <=> CoA + 3-Oxopalmitoyl-CoA (R03991, EC 2.3.1.16). Catalysed by acetyl-CoA acyltransferase: A0257_19065.
- (S)-3-Hydroxytetradecanoyl-CoA <=> 3-Oxotetradecanoyl-CoA. (S)-3-Hydroxytetradecanoyl-CoA + NAD+ <=> 3-Oxotetradecanoyl-CoA + NADH (R04739, EC 1.1.1.35). Catalysed by 3-hydroxyacyl-CoA dehydrogenase: A0257_19070.
- 3-Oxotetradecanoyl-CoA <=> Lauroyl-CoA + Acetyl-CoA. Lauroyl-CoA + Acetyl-CoA <=> CoA + 3-Oxotetradecanoyl-CoA (R03858, EC 2.3.1.16). Catalysed by acetyl-CoA acyltransferase: A0257_19065.
- (S)-3-Hydroxydodecanoyl-CoA <=> 3-Oxododecanoyl-CoA. (S)-3-Hydroxydodecanoyl-CoA + NAD+ <=> 3-Oxododecanoyl-CoA + NADH + H+ (R04741, EC 1.1.1.35). Catalysed by 3-hydroxyacyl-CoA dehydrogenase: A0257_19070.
- 3-Oxododecanoyl-CoA <=> Decanoyl-CoA + Acetyl-CoA. Decanoyl-CoA + Acetyl-CoA <=> CoA + 3-Oxododecanoyl-CoA (R04742, EC 2.3.1.16). Catalysed by acetyl-CoA acyltransferase: A0257_19065.
- (S)-Hydroxydecanoyl-CoA <=> 3-Oxodecanoyl-CoA. (S)-Hydroxydecanoyl-CoA + NAD+ <=> 3-Oxodecanoyl-CoA + NADH + H+ (R04743, EC 1.1.1.35). Catalysed by 3-hydroxyacyl-CoA dehydrogenase: A0257_19070.
- 3-Oxodecanoyl-CoA <=> Octanoyl-CoA + Acetyl-CoA. Octanoyl-CoA + Acetyl-CoA <=> CoA + 3-Oxodecanoyl-CoA (R03778, EC 2.3.1.16). Catalysed by acetyl-CoA acyltransferase: A0257_19065.
- (S)-3-Hydroxyoctanoyl-CoA <=> 3-Oxooctanoyl-CoA. (S)-3-Hydroxyoctanoyl-CoA + NAD+ <=> 3-Oxooctanoyl-CoA + NADH + H+ (R04745, EC 1.1.1.35). Catalysed by 3-hydroxyacyl-CoA dehydrogenase: A0257_19070.
- 3-Oxooctanoyl-CoA <=> Hexanoyl-CoA + Acetyl-CoA. Hexanoyl-CoA + Acetyl-CoA <=> CoA + 3-Oxooctanoyl-CoA (R04747, EC 2.3.1.16). Catalysed by acetyl-CoA acyltransferase: A0257_19065.
- (S)-Hydroxyhexanoyl-CoA <=> 3-Oxohexanoyl-CoA. (S)-Hydroxyhexanoyl-CoA + NAD+ <=> 3-Oxohexanoyl-CoA + NADH + H+ (R04748, EC 1.1.1.35). Catalysed by 3-hydroxyacyl-CoA dehydrogenase: A0257_19070.
- 3-Oxohexanoyl-CoA <=> Butanoyl-CoA + Acetyl-CoA. Acetyl-CoA + Butanoyl-CoA <=> CoA + 3-Oxohexanoyl-CoA (R01177, EC 2.3.1.16, 2.3.1.9). Catalysed by acetyl-CoA C-acetyltransferase: A0257_06835; acetyl-CoA acyltransferase: A0257_19065.
- Crotonoyl-CoA <=> (S)-3-Hydroxybutanoyl-CoA. (S)-3-Hydroxybutanoyl-CoA <=> Crotonoyl-CoA + H2O (R03026, EC 4.2.1.150). Catalysed by short-chain-enoyl-CoA hydratase: A0257_18320.
- (S)-3-Hydroxybutanoyl-CoA <=> Acetoacetyl-CoA. (S)-3-Hydroxybutanoyl-CoA + NAD+ <=> Acetoacetyl-CoA + NADH + H+ (R01975, EC 1.1.1.35). Catalysed by 3-hydroxyacyl-CoA dehydrogenase: A0257_19070.
- Acetoacetyl-CoA <=> Acetyl-CoA. 2 Acetyl-CoA <=> CoA + Acetoacetyl-CoA (R00238, EC 2.3.1.16, 2.3.1.9). Catalysed by acetyl-CoA C-acetyltransferase: A0257_06835; acetyl-CoA acyltransferase: A0257_19065.
- Catechol <=> 2-Hydroxymuconate semialdehyde. Catechol + Oxygen <=> 2-Hydroxymuconate semialdehyde (R00816, EC 1.13.11.2). Catalysed by catechol 2,3-dioxygenase: A0257_19705, A0257_22575.
- 4-Methylcatechol <=> 2-Hydroxy-5-methyl-cis,cis-muconic semialdehyde. 4-Methylcatechol + Oxygen <=> 2-Hydroxy-5-methyl-cis,cis-muconic semialdehyde (R05295, EC 1.13.11.2). Catalysed by catechol 2,3-dioxygenase: A0257_19705, A0257_22575.
- 3-Oxo-OPC8-CoA <=> OPC6-CoA. OPC6-CoA + Acetyl-CoA <=> CoA + 3-Oxo-OPC8-CoA (R07891, EC 2.3.1.16). Catalysed by acetyl-CoA acyltransferase: A0257_19065.
- 3-Oxo-OPC6-CoA <=> OPC4-CoA. OPC4-CoA + Acetyl-CoA <=> CoA + 3-Oxo-OPC6-CoA (R07895, EC 2.3.1.16). Catalysed by acetyl-CoA acyltransferase: A0257_19065.
- 3-Oxo-OPC4-CoA <=> (+)-7-Isojasmonic acid CoA. (+)-7-Isojasmonic acid CoA + Acetyl-CoA <=> CoA + 3-Oxo-OPC4-CoA (R07899, EC 2.3.1.16). Catalysed by acetyl-CoA acyltransferase: A0257_19065.
- Pyruvate <=> Oxaloacetate. ATP + Pyruvate + HCO3- <=> ADP + Orthophosphate + Oxaloacetate (R00344, EC 6.4.1.1). Catalysed by pyruvate carboxylase: A0257_07355.
- (2S)-Ethylmalonyl-CoA <=> (2R)-Ethylmalonyl-CoA (R09979, EC 5.1.99.1). Catalysed by methylmalonyl-CoA/ethylmalonyl-CoA epimerase: A0257_06200.
- 2-Oxoglutarate <=> L-Glutamate. L-Glutamate + NADP+ + H2O <=> 2-Oxoglutarate + Ammonia + NADPH + H+ (R00248, EC 1.4.1.13, 1.4.1.3). Catalysed by glutamate dehydrogenase (NAD(P)+): A0257_12200; glutamate synthase (NADPH) large chain: A0257_07480; glutamate synthase (NADPH) small chain: gltD (A0257_07485).
- D-Erythrose 4-phosphate + Glycerone phosphate <=> Sedoheptulose 1,7-bisphosphate. Sedoheptulose 1,7-bisphosphate <=> Glycerone phosphate + D-Erythrose 4-phosphate (R01829, EC 4.1.2.13). Catalysed by fructose-bisphosphate aldolase, class I: A0257_21750, A0257_23060; fructose-bisphosphate aldolase, class II: A0257_20865.
- (S)-3-Hydroxy-3-methylglutaryl-CoA <=> (R)-Mevalonate. (R)-Mevalonate + CoA + 2 NADP+ <=> (S)-3-Hydroxy-3-methylglutaryl-CoA + 2 NADPH + 2 H+ (R02082, EC 1.1.1.34). Catalysed by hydroxymethylglutaryl-CoA reductase (NADPH): A0257_15725.
- 5-Oxopentanoate <=> Glutarate. 5-Oxopentanoate + NAD+ + H2O <=> Glutarate + NADH + H+ (R02401, EC 1.2.1.20). Catalysed by succinate-semialdehyde dehydrogenase / glutarate-semialdehyde dehydrogenase: A0257_05390, A0257_23125.
- Glutaryl-CoA <=> Crotonoyl-CoA. Glutaryl-CoA + Electron-transferring flavoprotein <=> Crotonoyl-CoA + Reduced electron-transferring flavoprotein + CO2 (R02488, EC 1.3.8.6). Catalysed by glutaryl-CoA dehydrogenase: A0257_16620.
- L-2-Aminoadipate 6-semialdehyde <=> L-2-Aminoadipate (R13037). Catalysed by L-aminoadipate-semialdehyde dehydrogenase: A0257_17330.
- Hydroxypyruvate <=> D-Glycerate. D-Glycerate + NAD+ <=> Hydroxypyruvate + NADH + H+ (R01388, EC 1.1.1.81). Catalysed by glyoxylate/hydroxypyruvate reductase: A0257_00805.
- Hydroxypyruvate <=> D-Glycerate. D-Glycerate + NADP+ <=> Hydroxypyruvate + NADPH + H+ (R01392, EC 1.1.1.79, 1.1.1.81). Catalysed by glyoxylate/hydroxypyruvate reductase: A0257_00805.
- Uridine <=> alpha-D-Ribose 1-phosphate. Uridine + Orthophosphate <=> Uracil + alpha-D-Ribose 1-phosphate (R01876, EC 2.4.2.3). Catalysed by uridine phosphorylase: A0257_01445.
- Thiamin monophosphate <=> Thiamin diphosphate. ATP + Thiamin monophosphate <=> ADP + Thiamin diphosphate (R00617, EC 2.7.4.16). Catalysed by thiamine-monophosphate kinase: A0257_06395.
- 2-Methoxy-6-all-trans-polyprenyl-1,4-benzoquinol <=> 5-Methoxy-2-methyl-3-(all-trans-polyprenyl)benzene-1,4-diol. S-Adenosyl-L-methionine + 2-Methoxy-6-all-trans-polyprenyl-1,4-benzoquinol <=> S-Adenosyl-L-homocysteine + 5-Methoxy-2-methyl-3-(all-trans-polyprenyl)benzene-1,4-diol (R09737, EC 2.1.1.201). Catalysed by demethylmenaquinone methyltransferase / 2-methoxy-6-polyprenyl-1,4-benzoquinol methylase: A0257_02605.
- UDP-glucose <=> UDP-glucuronate. UDP-glucose + H2O + 2 NAD+ <=> UDP-glucuronate + 2 NADH + 2 H+ (R00286, EC 1.1.1.22). Catalysed by UDPglucose 6-dehydrogenase: A0257_08285.
- beta-D-Glucuronoside <=> D-Glucuronate. H2O + beta-D-Glucuronoside <=> D-Glucuronate + Alcohol (R01478, EC 3.2.1.31). Catalysed by beta-glucuronidase: A0257_09420.
- D-Xylulose <=> D-Xylulose 5-phosphate. ATP + D-Xylulose <=> ADP + D-Xylulose 5-phosphate (R01639, EC 2.7.1.17). Catalysed by xylulokinase: A0257_05035.
- Cob(II)yrinate a,c diamide <=> Adenosyl cobyrinate a,c diamide. 2 ATP + 2 Cob(II)yrinate a,c diamide + [Reduced NADPH---hemoprotein reductase] <=> 2 Triphosphate + 2 Adenosyl cobyrinate a,c diamide + [Oxidized NADPH---hemoprotein reductase] (R12184, EC 2.5.1.17). Catalysed by cob(I)alamin adenosyltransferase: A0257_09890.
- (GlcA)2 (GlcNAc)1 (S)1 <=> (GlcA)1 (GlcNAc)1 (S)1. G13040 + H2O <=> G09660 + D-Glucuronate (R07818, EC 3.2.1.31). Catalysed by beta-glucuronidase: A0257_09420.
- (Z)-But-2-ene-1,2,3-tricarboxylate <=> (2S,3R)-3-Hydroxybutane-1,2,3-tricarboxylate. (2S,3R)-3-Hydroxybutane-1,2,3-tricarboxylate <=> (Z)-But-2-ene-1,2,3-tricarboxylate + H2O (R04425, EC 4.2.1.99). Catalysed by aconitate hydratase A / 2-methylisocitrate dehydratase: A0257_00675.
- Oxaloacetate <=> L-Aspartate. L-Aspartate + 2-Oxoglutarate <=> Oxaloacetate + L-Glutamate (R00355, EC 2.6.1.1). Catalysed by aspartate aminotransferase: A0257_00490, A0257_03985, A0257_07085.
- Coenzyme M 7-mercaptoheptanoylthreonine-phosphate heterodisulfide <=> Coenzyme B + Coenzyme M. Coenzyme M 7-mercaptoheptanoylthreonine-phosphate heterodisulfide + Dihydromethanophenazine <=> Coenzyme B + Coenzyme M + Methanophenazine (R04540, EC 1.8.98.1). Catalysed by heterodisulfide reductase subunit D: A0257_12155.
